Lactobacillus rhamnosus strain B1 (Tjmoutinho/Lactobacillus): Naphthalene degradation
Organism: Lacticaseibacillus rhamnosus
7 reactions and 3 genes.
The model file names no subsystems; reactions are grouped by the subsystem or pathway that their identifiers have in BiGG, VMH, KEGG or MetaCyc, so a group may be only a fragment of its pathway.

- H2O + NAD + 3-Methylsalicylaldehyde <=> NADH + 2 H+ + 3-Methylsalicylate in the cytosol. rxn04723 (EC 1.2.1.-), encoded by 47715_._329_._peg_._517.
- NAD + (2-Naphthyl)methanol <=> NADH + H+ + 2-Naphthaldehyde in the cytosol. (2-naphthyl)methanol:NAD+ oxidoreductase (EC 1.1.1.1), encoded by 47715_._329_._peg_._1305 or 47715_._329_._peg_._161.
- H2O + NAD + 2-Naphthaldehyde <=> NADH + 2 H+ + 2-Naphthoic acid in the cytosol. rxn04737 (EC 1.2.1.-), encoded by 47715_._329_._peg_._517.
- H2O + NAD + Salicylaldehyde <=> NADH + 2 H+ + SALC in the cytosol. salicylaldehyde:NAD+ oxidoreductase (EC 1.2.1.-, 1.2.1.65), encoded by 47715_._329_._peg_._517.
- NAD + 1-Naphthalenemethanol <=> NADH + H+ + 1-Naphthaldehyde in the cytosol. 1-hydroxymethylnaphthalene:NAD+ oxidoreductase (EC 1.1.1.1), encoded by 47715_._329_._peg_._1305 or 47715_._329_._peg_._161.
- H2O + NAD + 1-Naphthaldehyde <=> NADH + 2 H+ + 1-Naphthoic acid in the cytosol. rxn04727 (EC 1.2.1.-), encoded by 47715_._329_._peg_._517.
- H2O + NAD + 4-Hydroxymethylsalicylaldehyde <=> NADH + 2 H+ + 4-Hydroxymethylsalicylate in the cytosol. rxn04744 (EC 1.2.1.-), encoded by 47715_._329_._peg_._517.